# Cardiolipin Biosynthesis CL(i-13:0/18:2(9Z,11Z)/18:2(9Z,11Z)/19:0) (SMP0324022)

Organism: Mus musculus
Category: Metabolite Pathway / Metabolic

## Summary
Cardiolipin (CL) is an important component of the inner mitochondrial membrane where it constitutes about 20% of the total lipid composition. It is essential for the optimal function of numerous enzymes that are involved in mitochondrial energy metabolism (Wikipedia). Cardiolipin biosynthesis occurs mainly in the mitochondria, but there also exists an alternative synthesis route for CDP-diacylglycerol that takes place in the endoplasmic reticulum. This second route may supplement this pathway. All membrane-localized enzymes are coloured dark green in the image. First, dihydroxyacetone phosphate (or glycerone phosphate) from glycolysis is used by the cytosolic enzyme glycerol-3-phosphate dehydrogenase [NAD(+)] to synthesize sn-glycerol 3-phosphate. Second, the mitochondrial outer membrane enzyme glycerol-3-phosphate acyltransferase esterifies an acyl-group to the sn-1 position of sn-glycerol 3-phosphate to form 1-acyl-sn-glycerol 3-phosphate (lysophosphatidic acid or LPA). Third, the enzyme 1-acyl-sn-glycerol-3-phosphate acyltransferase converts LPA into phosphatidic acid (PA or 1,2-diacyl-sn-glycerol 3-phosphate) by esterifying an acyl-group to the sn-2 position of the glycerol backbone. PA is then transferred to the inner mitochondrial membrane to continue cardiolipin synthesis. Fourth, magnesium-dependent phosphatidate cytidylyltransferase catalyzes the conversion of PA into CDP-diacylglycerol. Fifth, CDP-diacylglycerol--glycerol-3-phosphate 3-phosphatidyltransferase synthesizes phosphatidylglycerophosphate (PGP). Sixth, phosphatidylglycerophosphatase and protein-tyrosine phosphatase dephosphorylates PGP to form phosphatidylglycerol (PG). Last, cardiolipin synthase catalyzes the synthesis of cardiolipin by transferring a phosphatidyl group from a second CDP-diacylglycerol to PG. It requires a divalent metal cation cofactor.

## References
PMID 3027100, PMID 3755721, PMID 3015943, PMID 1721057, PMID 16682971, PMID 16141072